AGORA2 Helicobacter pylori CPY1662: Biotin metabolism
Organism: Helicobacter pylori CPY1662
8 reactions and 7 genes.
Reactions are grouped by the subsystem they have in other AGORA2 strains.

1. 8-amino-7-oxononanoate synthase (AOXSr), EC 2.3.1.47
   L-alanine + H+ + Pimeloyl-CoA ⇌ 8-Amino-7-oxononanoate + CO2 + CoA  (cytoplasm)
   MetaNetX MNXR733

2. adenosylmethionine-8-amino-7-oxononanoate transaminase (AMAOTr), EC 2.6.1.62
   8-Amino-7-oxononanoate + S-Adenosyl-L-methionine ⇌ S-Adenosyl-4-methylthio-2-oxobutanoate + 7,8-Diaminononanoate  (cytoplasm)
   Genes: 992015.3.1066.peg
   MetaNetX MNXR700

3. dethiobiotin synthase (DBTS), EC 6.3.3.3
   ATP + CO2 + 7,8-Diaminononanoate → ADP + Dethiobiotin + 3 H+ + phosphate  (cytoplasm)
   Genes: 992015.3.21.peg
   MetaNetX MNXR1455

4. Biotin synthase (BTS4), EC 2.8.1.6
   S-Adenosyl-L-methionine + Dethiobiotin + Sulfur → Biotin + 5-Deoxyadenosine + H+ + L-methionine  (cytoplasm)
   Genes: 992015.3.11.peg
   MetaNetX MNXR81823

5. Biotin sulfoxide reductase (BSORx), EC 1.-.-.-
   d-biotin d-sulfoxide + H+ + NADH → Biotin + H2O + NAD+  (cytoplasm)
   Genes: HPCPY1662_RS07450
   MetaNetX MNXR26767

6. Biotin sulfoxide reductase (BSORy), EC 1.-.-.-
   d-biotin d-sulfoxide + H+ + NADPH → Biotin + H2O + NADP+  (cytoplasm)
   Genes: HPCPY1662_RS07450
   MetaNetX MNXR26768

7. biotin-carboxyl-carrier-protein:carbon-dioxide ligase (ADP-forming) (BTNCLi)
   Holocarboxylase (biotin covalent bound to Lys residue of apoC) + ATP + Bicarbonate → ADP + Carboxybiotin-carboxyl-carrier protein + H+ + phosphate  (cytoplasm)
   Genes: HPCPY1662_RS07635 and unknown genes and HPCPY1662_RS07630

8. Malonyl-CoA methyltransferase BioC (MALCOAMT), EC 2.1.1.197
   S-Adenosyl-L-methionine + Malonyl-CoA → S-Adenosyl-L-homocysteine + Malonyl-CoA methyl ester  (cytoplasm)
   Genes: 992015.3.1319_2.peg

Genes: 992015.3.1066.peg, HPCPY1662_RS07450, HPCPY1662_RS07635, HPCPY1662_RS07630, 992015.3.11.peg, 992015.3.21.peg, 992015.3.1319_2.peg